Pantothenate and CoA biosynthesis in Corynebacterium diphtheriae (strain 31A)
Subsystem of Path2Models BMID000000141364, a genome-scale metabolic model of Corynebacterium diphtheriae (strain 31A). It holds 20 reactions and 29 genes.
The model assigns no subsystems; reactions are grouped by the KEGG pathway of their KEGG reaction, so a group may be only a fragment of its pathway. Arrows are two-way because the pipeline did not curate directions.

- H(+) + 2 pyruvate <=> CO(2) + 2-acetyllactate in the intracellular. pyruvate:pyruvate acetaldehydetransferase (decarboxylating) (EC 2.2.1.6, 4.1.3.18), encoded by CD31A_1107 or CD31A_1108 or MetaCyc_GH9X_1129_MONOMER or MetaCyc_GH9X_1130_MONOMER. KEGG R00006, R00226.
- H(+) + 2-acetyllactate + NADPH <=> NADP(+) + 2,3-dihydroxy-3-methylbutanoate in the intracellular. 2,3-Dihydroxy-3-methylbutanoate:NADP+ oxidoreductase (isomerizing) (EC 1.1.1.86), encoded by CD31A_1109 or MetaCyc_GH9X_1131_MONOMER. KEGG R03051, R04439.
- 2,3-dihydroxy-3-methylbutanoate <=> H2O + 3-methyl-2-oxobutanoate in the intracellular. 2,3-Dihydroxy-3-methylbutanoate hydro-lyase (EC 4.2.1.9), encoded by CD31A_1105 or MetaCyc_GH9X_1127_MONOMER. KEGG R01209, R04441.
- 3-methyl-2-oxobutanoate + L-glutamate <=> L-valine zwitterion + 2-oxoglutarate in the intracellular. L-Valine:2-oxoglutarate aminotransferase (EC 2.6.1.42, 2.6.1.6), encoded by CD31A_1650 or CD31A_2161 or MetaCyc_GH9X_1682_MONOMER. KEGG R01214.
- (6R)-5,10-methylenetetrahydrofolate + H2O + 3-methyl-2-oxobutanoate <=> (6S)-5,6,7,8-tetrahydrofolate + 2-dehydropantoate in the intracellular. 5,10-Methylenetetrahydrofolate:3-methyl-2-oxobutanoate hydroxymethyltransferase (EC 2.1.2.11), encoded by CD31A_2380 or MetaCyc_GH9X_2436_MONOMER. KEGG R01226.
- H(+) + NADPH + 2-dehydropantoate <=> NADP(+) + (R)-pantoate in the intracellular. (R)-Pantoate:NADP+ 2-oxidoreductase (EC 1.1.1.169), encoded by CD31A_0953 or MetaCyc_GH9X_976_MONOMER. KEGG R02472.
- H(+) + diphosphate(3-) + AMP + (R)-pantothenate <=> beta-alanine zwitterion + ATP + (R)-pantoate in the intracellular. (R)-Pantoate:beta-alanine ligase (AMP-forming) (EC 6.3.2.1), encoded by CD31A_1984 or CD31A_2379 or MetaCyc_GH9X_2034_MONOMER or MetaCyc_GH9X_2435_MONOMER. KEGG R02473.
- H2O + (R)-pantothenate <=> beta-alanine zwitterion + (R)-pantoate in the intracellular. Pantothenate amidohydrolase (EC 3.5.1.22), encoded by CD31A_1984 or CD31A_2379. KEGG R02474.
- H(+) + diphosphate(3-) + AMP + (R)-4'-phosphopantothenate <=> beta-alanine zwitterion + (R)-4-phosphonatopantoate + ATP in the intracellular. (R)-4-phosphopantoate:beta-alanine ligase (AMP-forming) (EC 6.3.2.36), encoded by MetaCyc_GH9X_1367_MONOMER. KEGG R09379.
- H(+) + N-[(R)-4-phosphonatopantothenoyl]-L-cysteinate <=> CO(2) + D-pantetheine 4'-phosphate in the intracellular. N-[(R)-4'-Phosphopantothenoyl]-L-cysteine carboxy-lyase (EC 4.1.1.36), encoded by CD31A_1336 or MetaCyc_GH9X_1367_MONOMER. KEGG R03269.
- H(+) + D-pantetheine 4'-phosphate + ADP <=> pantetheine + ATP in the intracellular. ATP:pantothenate 4'-phosphotransferase (EC 2.7.1.33, 2.7.1.34), encoded by CD31A_0935. KEGG R02971.
- H(+) + ATP + D-pantetheine 4'-phosphate <=> diphosphate(3-) + 3'-dephospho-CoA(2-) in the intracellular. ATP:pantetheine-4'-phosphate adenylyltransferase (EC 2.7.7.3), encoded by CD31A_1151 or MetaCyc_GH9X_1176_MONOMER. KEGG R03035.
- H(+) + CoA + ADP <=> ATP + 3'-dephospho-CoA(2-) in the intracellular. ATP:dephospho-CoA 3'-phosphotransferase (EC 2.7.1.24), encoded by CD31A_1162 or MetaCyc_GH9X_1188_MONOMER. KEGG R00130.
- H2O + 3'-dephospho-CoA(2-) <=> 2 H(+) + AMP + D-pantetheine 4'-phosphate in the intracellular. Dephospho-CoA nucleotidohydrolase (EC 3.6.1.9), encoded by CD31A_1151. KEGG R03036.
- H2O + holo-[acyl-carrier protein] <=> apo-[acyl-carrier protein] + D-pantetheine 4'-phosphate in the intracellular. [Acyl-carrier-protein] 4'-pantetheine-phosphohydrolase (EC 3.1.4.14), no gene assigned. KEGG R01623.
- CoA + apo-[acyl-carrier protein] <=> adenosine 3',5'-bisphosphate + holo-[acyl-carrier protein] in the intracellular. CoA:apo-[acyl-carrier-protein] pantetheinephosphotransferase (EC 2.7.8.-, 2.7.8.7), encoded by CD31A_1843 or MetaCyc_GH9X_1882_MONOMER. KEGG R01625.
- H(+) + diphosphate(3-) + AMP + N-[(R)-4-phosphonatopantothenoyl]-L-cysteinate <=> ATP + (R)-4'-phosphopantothenate + L-cysteine zwitterion in the intracellular. (R)-4'-Phosphopantothenate:L-cysteine ligase (EC 6.3.2.5), encoded by CD31A_1336. KEGG R04230.
- (R)-4'-phosphopantothenate + L-cysteine zwitterion + CTP(3-) <=> H(+) + diphosphate(3-) + CMP + N-[(R)-4-phosphonatopantothenoyl]-L-cysteinate in the intracellular. (R)-4'-Phosphopantothenate:L-cysteine ligase (EC 6.3.2.5), encoded by CD31A_1336 or MetaCyc_GH9X_1367_MONOMER. KEGG R04231.
- H(+) + N-[(R)-4-phosphonatopantothenoyl]-L-cysteinate + ADP <=> ATP + N-[(R)-pantothenoyl]-L-cysteinate in the intracellular. ATP:pantothenate 4'-phosphotransferase (EC 2.7.1.33), encoded by CD31A_0935. KEGG R04391.
- H(+) + (R)-4'-phosphopantothenate + ADP <=> ATP + (R)-pantothenate in the intracellular. ATP:pantothenate 4'-phosphotransferase (EC 2.7.1.33), encoded by CD31A_0935 or MetaCyc_GH9X_958_MONOMER. KEGG R03018.